Reactions with no subsystem in Hallella multisaccharivorax DSM 17128
Subsystem of 688246.3 (emmamglass/ProbioticsAndWomensHealth), a genome-scale metabolic model of Hallella multisaccharivorax DSM 17128. It holds 86 reactions and 104 genes.
Identifiers like this:HZT40_01820 are KEGG genes, often of other species, which seem to stand in for this genome's matching genes.

- D-Glucuronyl-N-acetyl-1,3-beta-D-galactosaminylproteoglycan + UDP-N-acetyl-D-galactosamine <=> N-Acetyl-beta-D-galactosaminyl-1,4-beta-D-glucuronyl-N-acetyl-1,3- beta-D-galactosaminylproteoglycan + UDP in the cytosol. Udp-N-Acetyl-D-Galactosamine:D-Glucuronyl-N-Acetyl-1,3-Beta-D-Galactosaminylproteoglycan Beta-1,4-N-Acetylgalactosaminyltransferase (EC 2.4.1.175), encoded by this:HZT40_01820.
- H2S + 3 H2O + NADP <=> Sulfite + NADPH + 5 H+ in the cytosol. Hydrogen Sulfide Nadp Oxidoreductase, encoded by rpc:RPC_0660 or mphl:MPHLCCUG_03271.
- H2S2O3 + O-Acetyl-L-serine + trdrd <=> L-Cysteine + Acetate + H+ + Sulfite + trdox in the cytosol. O3-Acetyl-L-serine acetate-lyase (adding hydrogen sulfide) (EC 2.5.1.47, 2.5.1.49), encoded by pdt:Prede_1612 or pdn:HMPREF9137_0235 or pfla:Pflav_073950 or pdt:Prede_0975.
- 0.5 L-Alanine + 0.25 L-Arginine + 0.5 L-Asparagine + 0.5 L-Aspartate + 0.05 L-Cysteine + 0.25 L-Glutamine + 0.5 L-Glutamate + 0.5 Glycine + 0.05 L-Histidine + 0.5 L-Isoleucine + 0.5 L-Leucine + 0.5 L-Lysine + 0.25 L-Methionine + 0.5 L-Phenylalanine + 0.25 L-Proline + 0.5 L-Serine + 0.5 L-Threonine + 0.05 L-Tryptophan + 0.25 L-Tyrosine + 0.5 L-Valine + H2O + 20 ATP => Protein biosynthesis + 20 ADP + 20 Phosphate in the cytosol. Protein biosynthesis, no gene assigned.
- 0.4 Protein biosynthesis + 0.15 RNA transcription + 0.05 DNA replication + 0.05 Lipid + 0.2 Cofactor Pool + 20 H2O + 20 ATP => Biomass + 20 ADP + 20 Phosphate in the cytosol. Biomass Reaction, no gene assigned.
- Adenosine 3-5-bisphosphate + H2O => Phosphate + AMP in the cytosol. 3'(2'),5'-BISPHOSPHATE-NUCLEOTIDASE-RXN (EC 3.1.3.7), encoded by kst:KSMBR1_2007 or pdt:Prede_0472 or dat:HRM2_10850.
- Starch <=> Dextrin in the cytosol. Alpha-Amylase, Amy3, Putative / 1,4-Alpha-D-Glucan Glucanohydrolase, Putative (EC 3.2.1.1), encoded by gct:GC56T3_2854 or peo:AS203_00960 or pdn:HMPREF9137_1000 or pdt:Prede_2161 or pdn:HMPREF9137_0421.
- Purine + Ribose 1-phosphate => Nebularine + Phosphate in the cytosol. Purine-Nucleoside:Phosphate Ribosyltransferase (EC 2.4.2.1), encoded by peo:AS203_02085.
- ATP + D-Fructose <=> D-fructose-6-phosphate + ADP + H+ in the cytosol. Fructokinase (EC 2.7.1.1, 2.7.1.4), encoded by pdt:Prede_1504 or pdt:Prede_0044.
- N-Acetyl-D-hexosamine + ATP <=> 2-acetamido-2-deoxy-1-O-phosphonato-alpha-D-glucopyranose + ADP + H+ in the cytosol. ATP:N-acetyl-D-hexosamine 1-phosphotransferase (EC 2.7.1.162), encoded by ahe:Arch_0012.
- ATP + N-Acetyl-beta-D-glucosamine <=> ADP + H+ + 2-acetamido-2-deoxy-1-O-phosphonato-alpha-D-glucopyranose in the cytosol. ATP:N-acetyl-D-glucosamine 1-phosphotransferase (EC 2.7.1.162), encoded by sme:SMc02757 or pdt:Prede_2170.
- dTDPglucose <=> dTDP-galactose in the cytosol. dTDPglucose 4-epimerase (EC 5.1.3.2), encoded by poc:NCTC13071_01329 or bvs:BARVI_07710.
- H2O + Melibiose <=> Galactose + ALPHA-D-GLUCOSE in the cytosol. Melibiose Galactohydrolase (Glc-A), encoded by dys:G7050_00410 or mro:MROS_2611 or orh:Ornrh_1411 or bvs:BARVI_10620 or poc:NCTC13071_01506.
- Galactose + D-Glucose => LACT + H2O in the cytosol. B-Galactosidase (EC 3.2.1.108, 3.2.1.23), encoded by pdt:Prede_0791 or alus:STSP2_02529 or bsa:Bacsa_0882 or pmz:HMPREF0659_A7183 or lrs:PX52LOC_03356 or lacs:H4075_15315 or pdt:Prede_1157.
- D-Mannose1-phosphate + ALPHA-D-GLUCOSE => (Glc)1 (Man)1 + Phosphate in the cytosol. 4-O-beta-D-mannopyranosyl-D-glucopyranose:phosphate alpha-D-mannosyltransferase (EC 2.4.1.281), encoded by pru:PRU_1725.
- 2 GTP <=> cdiGMP + 2 PPi + 2 H+ in the cytosol. Pled (EC 2.7.7.65), encoded by gsb:GSUB_10625 or acaa:ACAN_0617 or pep:AQ505_20000 or pgo:FSB84_16470 or sbx:CA265_01480 or arac:E0W69_007880 or chit:FW415_19480 or hyo:NNO_1164 or geb:GM18_3068 or ade:Adeh_2393.
- 14 Farnesylfarnesylgeraniol + 37 1-4-Dihydroxy-2-naphthoate <=> 47 2dmmq7 + 27 CO2 + 14 PPi + 135 H+ in the cytosol. R05617_c, encoded by pit:PIN17_A1490.
- O2 + 4 H+ + 4 Cytochrome c2+ <=> 2 H2O + 4 Cytochrome c3+ in the cytosol. Cytochrome C Oxidase (EC 1.7.2.1, 1.9.3.1), encoded by buz:AYM40_01460 or hhy:Halhy_4875.
- N-Acetylmuramoyl-Ala + H2O <=> N-Acetyl-D-muramoate + L-Alanine in the cytosol. N-Acetylmuramoyl-Ala amidohydrolase (EC 3.5.1.28), encoded by srq:SR187_6300 or aso:SFBmNL_00249 or lys:LBYS11_15145 or pdt:Prede_2714 or splk:AV944_00360.
- H+ + 5 PRPP + 3 Quinolinate => 13 CO + 6 PPi + 3 Nicotinate ribonucleotide in the cytosol. Nicotinate Nucleotide Pyrophosphate Phosphoribosyltransferase Carboxylating, encoded by pit:PIN17_A1852.
- H2O + 2 NAD + L-Histidinol <=> 2 NADH + 3 H+ + L-Histidine in the cytosol. Histidinol dehydrogenase (EC 1.1.1.23), encoded by pdt:Prede_0673 or tpi:TREPR_3204.
- Monocarboxylic acid amide + H2O <=> Carboxylic acid + NH3 in the cytosol. Monocarboxylic acid amide amidohydrolase (EC 3.5.1.4), encoded by lagg:B0E33_10030.
- ATP + Adenylylselenate <=> 3'-Phosphoadenylylselenate + ADP + H+ in the cytosol. ATP:adenylylsulfate 3'-phosphotransferase (EC 2.7.1.25), encoded by bob:GN304_01215 or brj:BKD03_09870 or geo:Geob_1441 or bra:BRADO1063.
- tRNA with a 3' cytidine + CTP <=> tRNA with a 3' CC + PPi + H+ in the cytosol. CTP:tRNA cytidylyltransferase (EC 2.7.7.72), encoded by fjo:Fjoh_4906 or xoo:XOO3900.
- tRNA with a 3' CC + ATP <=> tRNA with a 3' CCA end + PPi + H+ in the cytosol. ATP:tRNA adenylyltransferase (EC 2.7.7.72), encoded by fjo:Fjoh_4906 or xoo:XOO3900.
- tRNA uridine + C15812 + ATP <=> tRNA containing s2U + C15811 + PPi + AMP in the cytosol. [enzyme]-S-sulfanylcysteine:tRNA-uridine sulfurtransferase(ATP-hydrolysing) (EC 2.8.1.4), encoded by bth:BT_0155.
- Dihydrolipoamide + NAD <=> Lipoamide + NADH + H+ in the cytosol. Dihydrolipoamide Dehydrogenase (EC 1.8.1.4), encoded by peo:AS203_07195.
- H+ + 3-Methyl-2-oxobutanoate + Lipoamide => S-(2-Methylpropionyl)-dihydrolipoamide + CO2 in the cytosol. 3-Methyl-2-Oxobutanoate:Lipoamide Oxidoreductase(Decarboxylating And Acceptor-2-Methylpropanoylating) (EC 1.2.4.4), encoded by stq:Spith_2022.
- 2-Oxo-3-methylvalerate + H+ + Lipoamide <=> S-(2-Methylbutanoyl)-dihydrolipoamide + CO2 in the cytosol. 2-oxoisovalerate dehydrogenase, putative / 3-methyl-2-oxobutanoate dehydrogenase, putative / branched-chain alpha-keto acid dehydrogenase E1 alpha subunit, putative (EC 1.2.4.4), encoded by stq:Spith_2022.
- NAD + 4-(Phosphonooxy)-threonine => NADH + CO2 + 3-Amino-2-oxopropyl phosphate in the cytosol. 4-(phosphonooxy)threonine:NAD oxidoreductase (EC 1.1.1.262), encoded by rhj:HZY79_12550 or pdt:Prede_0874.
- 2 H+ + 2 Reducedferredoxin <=> 2 Oxidizedferredoxin + H2 in the cytosol. (FeFe)-hydrogenase (EC 1.12.7.2, 1.12.99.-), encoded by atm:ANT_22050 or emi:Emin_1130.
- CO2 + H+ + Succinyl-CoA + Reducedferredoxin <=> CoA + 2-Oxoglutarate + Oxidizedferredoxin in the cytosol. 2-oxoglutarate synthase (EC 1.2.7.3), encoded by pfus:ADJ77_03660 or peo:AS203_09520 or peo:AS203_09515 or thp:BG95_01025 or peo:AS203_09530 or pit:PIN17_A0727 or pdn:HMPREF9137_0543.
- 12 Reduced-ferredoxins + 40 H2O + 40 ATP + N2 <=> 12 Oxidized-ferredoxins + 40 ADP + 40 Phosphate + 2 NH3 + 26 H+ + 3 H2 in the cytosol. rxn41598_c (EC 1.18.6.2), no gene assigned.
- 2 S + S-Adenosyl-L-methionine + Protein N6-(octanoyl)lysine <=> Protein N6-(lipoyl)lysine + L-Methionine + H+ + 5'-Deoxyadenosine in the cytosol. Protein N6 Octanoyl Lysine Sulfur Sulfurtransferase, encoded by pje:CRM71_06915.
- [Protein]-L-serine + UDP-N-acetylglucosamine <=> [Protein]-3-O-(N-acetyl-D-glucosaminyl)-L-serine + UDP in the cytosol. UDP-N-acetyl-D-glucosamine:protein-O-beta-N-acetyl-D-glucosaminyl transferase (EC 2.4.1.255), encoded by mana:MAMMFC1_02625 or pft:JBW_01759.
- Citrate <=> Isocitrate in the cytosol. Aconitate Hydratase, Glyoxysome (EC 4.2.1.3), encoded by pdt:Prede_2249.
- NADH + H+ + Oxidized glutathione <=> NAD + 2 GSH in the cytosol. glutathione-disulfide reductase (EC 1.8.1.7), encoded by llm:llmg_2331.
- H2O + ATP + Selenomethionine <=> Se-Adenosylselenomethionine + Phosphate + PPi + H+ in the cytosol. Atp:L-Selenomethione S-Adenosyltransferase (EC 2.5.1.6), encoded by poc:NCTC13071_00616.
- Base Q + tRNA guanine <=> tRNA queuine + Guanine in the cytosol. tRNA-guanine:queuine tRNA-ribosyltransferase (EC 2.4.2.29), encoded by pdt:Prede_0797 or psf:PSE_3210.
- Undecaprenyl phosphate alpha-L-Ara4N + kdo2-lipid a <=> alpha-Kdo-(2->4)-alpha-Kdo-(2->6)-[4-P-L-Ara4N]-lipid A + (2Z,6Z,10Z,14Z,18Z,22Z,26Z,30Z,34E,38E)-3,7,11,15,19,23,27,31,35,39,43-undecamethyltetratetraconta-2,6,10,14,18,22,26,30,34,38,42-undecaen-1-yl phosphate in the cytosol. 4-amino-4-deoxy-alpha-L-arabinopyranosyl ditrans,octacis-undecaprenyl phosphate:KDO2-lipid A 4-amino-4-deoxy-alpha-L-arabinopyranosyltransferase (EC 2.4.2.43), encoded by tgr:Tgr7_3093.
- (2Z,6Z,10Z,14Z,18Z,22Z,26Z,30Z,34E,38E)-3,7,11,15,19,23,27,31,35,39,43-undecamethyltetratetraconta-2,6,10,14,18,22,26,30,34,38,42-undecaen-1-yl phosphate + UDP-glucose <=> alpha-D-Glucopyranosyl-diphospho-ditrans,octacis-undecaprenol + UMP in the cytosol. UDP-glucose:ditrans,octacis-undecaprenyl-phosphate glucose phosphotransferase (EC 2.7.8.31), encoded by pbor:BSF38_00473 or hni:W911_04430.
- Lipid IV(A) + Undecaprenyl phosphate alpha-L-Ara4N <=> Lipid IIA + (2Z,6Z,10Z,14Z,18Z,22Z,26Z,30Z,34E,38E)-3,7,11,15,19,23,27,31,35,39,43-undecamethyltetratetraconta-2,6,10,14,18,22,26,30,34,38,42-undecaen-1-yl phosphate in the cytosol. Undecaprenyl Phosphate-Alpha-L-Ara4N Transferase (EC 2.4.2.43), encoded by tgr:Tgr7_3093.
- kdo2-lipid iva + Undecaprenyl phosphate alpha-L-Ara4N <=> 4'-alpha-L-Ara4N-alpha-KDO-(2->4)-alpha-KDO-(2->6)-lipid IVA + (2Z,6Z,10Z,14Z,18Z,22Z,26Z,30Z,34E,38E)-3,7,11,15,19,23,27,31,35,39,43-undecamethyltetratetraconta-2,6,10,14,18,22,26,30,34,38,42-undecaen-1-yl phosphate in the cytosol. Undecaprenyl Phosphate-Alpha-L-Ara4N Transferase (EC 2.4.2.43), encoded by tgr:Tgr7_3093.
- H2O + NAD + UDP-glucose => NADH + 4 H+ + UDPglucuronate in the cytosol. Udp Glucose Nad 6 Oxidoreductase, encoded by pdn:HMPREF9137_1465.
- N-Acetyl-beta-D-galactosaminyl-(1->4)-beta-D- glucuronosylproteoglycan + UDPglucuronate <=> beta-D-Glucuronosyl-(1->3)-N-acetyl-beta-D-galactosaminyl-(1->4)- beta-D-glucuronosylproteoglycan + UDP in the cytosol. Alpha-D-Glucuronate:N-Acetyl-Beta-D-Galactosaminyl-(1->4)-Beta-D-Glucuronosyl-Proteoglycan 3-Beta-Glucuronosyltransferase (EC 2.4.1.226), encoded by this:HZT40_01820.
- 2-Hydroxyethyl-ThPP + Pyruvate <=> TPP + (2S)-2-hydroxy-2-methyl-3-oxobutanoate in the cytosol. (S)-2-Acetolactate pyruvate-lyase (carboxylating) (EC 2.2.1.6), encoded by pdt:Prede_0816 or pdt:Prede_0815.
- 2-Oxobutyrate + 2-Hydroxyethyl-ThPP <=> TPP + 2-Aceto-2-hydroxybutanoate in the cytosol. (S)-2-Aceto-2-hydroxybutanoate pyruvate-lyase (carboxylating) (EC 2.2.1.6), encoded by pdt:Prede_0816 or pdt:Prede_0815.
- Pyruvate + 2-Hydroxyethyl-ThPP <=> TPP + ALCTT in the cytosol. 2-Acetolactate pyruvate-lyase (carboxylating) (EC 2.2.1.6), encoded by pdt:Prede_0816 or pdt:Prede_0815.
- Se-Methylselenocysteine + (5-L-Glutamyl)-peptide <=> 5-L-Glutamyl-Se-methylselenocysteine + Peptide in the cytosol. (5-L-Glutamyl)-Peptide:Se-Methylselenocysteine 5-Glutamyltransferase (EC 2.3.2.2), encoded by hpaz:K756_11830.
- Leukotriene C4 + H2O <=> LTD4 + 2-Aminoglutaric acid in the cytosol. gamma-glutamyltranspeptidase family protein (EC 2.3.2.2), encoded by hpaz:K756_11830.
- 2-Aminoglutaric acid + H+ + L-3-Cyanoalanine => gamma-Glutamyl-3-aminopropiononitrile + H2O + CO2 in the cytosol. Gamma Glutamyl Beta Aminopropiononitrile Amidohydrolase, encoded by hpaz:K756_11830.
- D-Glc-beta-(1->4)-Glc-alpha-1-diphospho-ditrans,octacis-undecaprenol + GDP-mannose <=> D-Man-alpha-(1->3)-D-Glc-beta-(1->4)-D-Glc-alpha-1-diphospho-ditrans,octacis-undecaprenol + GDP in the cytosol. GDP-mannose:D-Glc-beta-(1->4)-Glc-alpha-1-diphospho-ditrans,octacis-undecaprenol 3-alpha-mannosyltransferase (EC 2.4.1.252), encoded by agw:QT03_C0001G0581.
- beta-Cellobiose <=> D-Glucosyl-D-mannose in the cytosol. Cellobiose 2-epimerase (EC 5.1.3.11), encoded by poc:NCTC13071_01500.
- 1,2-Diacyl-sn-glycerol dihexadecanoyl + UDP-glucose <=> Monoglucosyl-1,2 dipalmitoylglycerol + UDP in the cytosol. palmitoyl-UDP-glucosyltransferase (monoglucosyl), no gene assigned.
- UDP-glucose + Monoglucosyl-1,2 dipalmitoylglycerol <=> Diglucosyl-1,2 dipalmitoylglycerol + UDP in the cytosol. palmitoyl-UDP-glucosyltransferase (diglucosyl), no gene assigned.
- 0.005 Phosphatidylglycerophosphate ditetradecanoyl + 0.005 Phosphatidylglycerophosphate dihexadecanoyl + 0.005 Phosphatidylglycerol dioctadecanoyl + 0.005 Diglucosyl-1,2 dipalmitoylglycerol + 0.005 Diglucosyl-1,2 dimyristoylglycerol + 0.005 Monoglucosyl-1,2 dipalmitoylglycerol + 0.005 Monoglucosyl-1,2 dimyristoylglycerol => Lipid in the cytosol. Lipid composition, no gene assigned.
- 1,2-Diacyl-sn-glycerol ditetradecanoyl + UDP-glucose <=> UDP + Monoglucosyl-1,2 dimyristoylglycerol in the cytosol. myristoyl-UDP-glucosyltransferase (monoglucosyl), no gene assigned.
- Monoglucosyl-1,2 dimyristoylglycerol + UDP-glucose <=> Diglucosyl-1,2 dimyristoylglycerol + UDP in the cytosol. myristoyl-UDP-glucosyltransferase (diglucosyl), no gene assigned.
- H+ + strcoa + 1-octadecanoyl-sn-glycerol 3-phosphate <=> 1,2-dioctadecanoyl-sn-glycerol 3-phosphate + CoA in the cytosol. stearoyl-1-acylglycerol-3-phosphate O-acyltransferase (EC 2.3.1.51), no gene assigned.
- cardiolipin tetraoctadecanoyl + H2O <=> Phosphatidylglycerol dioctadecanoyl + 1,2-dioctadecanoyl-sn-glycerol 3-phosphate in the cytosol. cardiolipin hydrolase (periplasm, n-C18:0), no gene assigned.
- 2 Phosphatidylglycerol dioctadecanoyl <=> Glycerol + cardiolipin tetraoctadecanoyl in the cytosol. cardiolipin synthase (periplasmic, n-C18:0), no gene assigned.
- 0.5 CTP + 0.5 UTP + 2 ATP + 0.5 GTP + H2O => RNA transcription + 2 ADP + 2 Phosphate + PPi in the cytosol. RNA transcription, no gene assigned.
- ATP + 1,2-Diacyl-sn-glycerol dihexadecanoyl <=> 1,2-dihexadecanoyl-sn-glycerol 3-phosphate + ADP in the cytosol. diacylglycerol kinase (n-C16:0) (EC 2.7.1.107), no gene assigned.
- 1-hexadecanoyl-sn-glycerol 3-phosphate + Palmitoyl-CoA <=> CoA + 1,2-dihexadecanoyl-sn-glycerol 3-phosphate in the cytosol. palmitoyl-1-acylglycerol-3-phosphate O-acyltransferase (EC 2.3.1.51), no gene assigned.
- CDP-1,2-dihexadecanoylglycerol + H2O <=> CMP + H+ + 1,2-dihexadecanoyl-sn-glycerol 3-phosphate in the cytosol. CDP-Diacylglycerol pyrophostatase (n-C16:0) (EC 3.6.1.26), no gene assigned.
- H2O + 1,2-dihexadecanoyl-sn-glycerol 3-phosphate <=> H+ + Palmitate + 2-hexadecanoyl-sn-glycerol 3-phosphate in the cytosol. Phospholipase A1 (phosphatidate, n-C16:0) (periplasm) (EC 3.1.1.32), no gene assigned.
- 2-hexadecanoyl-sn-glycerol 3-phosphate + H2O <=> 2 H+ + Glycerol-3-phosphate + Palmitate in the cytosol. Lysophospholipase L2 (2-acylglycerophosphotidate, n-C16:0) (EC 3.1.1.5), no gene assigned.
- H2O + 2-tetradecanoyl-sn-glycerol 3-phosphate <=> 2 H+ + Glycerol-3-phosphate + Myristic acid in the cytosol. Lysophospholipase L2 (2-acylglycerophosphotidate, n-C14:0) (EC 3.1.1.5), no gene assigned.
- H+ + Glycerol-3-phosphate + Palmitoyl-CoA <=> CoA + 1-hexadecanoyl-sn-glycerol 3-phosphate in the cytosol. Glycerol-3-Phosphate: Acyl-Coa Acyltransferase (16:0) (EC 2.3.1.15), no gene assigned.
- Glycerol-3-phosphate + CDP-1,2-dihexadecanoylglycerol <=> CMP + Phosphatidylglycerophosphate dihexadecanoyl in the cytosol. Phosphatidylglycerol synthase (n-C16:0) (EC 2.7.8.5), no gene assigned.
- Glycerol-3-phosphate + CDP-1,2-ditetradecanoylglycerol <=> CMP + Phosphatidylglycerophosphate ditetradecanoyl in the cytosol. Phosphatidylglycerol synthase (n-C14:0) (EC 2.7.8.5), no gene assigned.
- 1,2-ditetradecanoyl-sn-glycerol 3-phosphate + H2O <=> Myristic acid + 2-tetradecanoyl-sn-glycerol 3-phosphate + H+ in the cytosol. Phospholipase A1 (phosphatidate, n-C14:0) (periplasm) (EC 3.1.1.32), no gene assigned.
- NADPH + O2 + 2 H+ + Palmitoyl-CoA <=> Hexadecenoyl-CoA + 2 H2O + NADP in the cytosol. Palmitoyl-CoA desaturase (n-C16:0CoA -> n-C16:1CoA), no gene assigned.
- 7 H2O + 7 NAD + 6 O2 + 7 CoA + Hexadecenoyl-CoA <=> 7 NADH + 8 Acetyl-CoA + 6 H2O2 + 8 H+ in the cytosol. Fatty acid oxidation (double bond on odd num. carbon), peroxisomal, no gene assigned.
- 7 NADH + PPi + AMP + 8 Acetyl-CoA + 8 H+ + 7 FADH2 => 7 H2O + ATP + 7 NAD + 8 CoA + 7 FAD + Palmitate in the cytosol. Fatty acid oxidation (n-C16:0), no gene assigned.
- 6 NADH + PPi + AMP + 7 Acetyl-CoA + 7 H+ + 6 FADH2 => 6 H2O + ATP + 6 NAD + 7 CoA + 6 FAD + Myristic acid in the cytosol. Fatty acid oxidation (tetradecanoate), no gene assigned.
- Octadecenoyl-CoA + 8 H2O + 8 NAD + 7 O2 + 8 CoA <=> 8 NADH + 9 Acetyl-CoA + 7 H2O2 + 9 H+ in the cytosol. Fatty acid oxidation (double bond on odd num. carbon), peroxisomal, no gene assigned.
- 0.005 Mn2+ + 0.005 Ca2+ + 0.005 BIOT + 0.005 PAN + 0.005 Pyridoxol + 0.005 Folate + 0.005 Nicotinamide + 0.005 ABEE + 0.005 Riboflavin + 0.005 Thiamin + 0.005 Co2+ + 0.005 Mg + 0.005 Na+ + 0.005 Fe2+ + 0.005 K+ + 0.005 Cl- + 0.005 Acetyl-CoA + 0.0005 CoA + 0.0005 FAD + 0.005 NAD + 0.005 NADH + 0.005 NADP + 0.005 NADPH + 0.005 ATP + 0.005 ADP + 0.5 Phosphate + 0.005 PPi + 0.005 GTP + 0.005 GDP => Cofactor Pool in the cytosol. Cofactor Pool, no gene assigned.
- 2 K+ [extracellular] + H2O [extracellular] + ATP [cytosol] + 3 Na+ [extracellular] <=> 2 K+ [cytosol] + ADP [cytosol] + Phosphate [cytosol] + H+ [cytosol] + 3 Na+ [cytosol]. Sodium Pump (EC 3.6.3.9, 7.2.2.l), no gene assigned.
- ATP + 1,2-Diacyl-sn-glycerol ditetradecanoyl <=> ADP + 1,2-ditetradecanoyl-sn-glycerol 3-phosphate in the cytosol. diacylglycerol kinase (n-C14:0) (EC 2.7.1.107), no gene assigned.
- CTP + 1,2-ditetradecanoyl-sn-glycerol 3-phosphate <=> CDP-1,2-ditetradecanoylglycerol + PPi + H+ in the cytosol. CDP-diacylglycerol synthetase (n-C14:0) (EC 2.7.7.41), no gene assigned.
- dATP + 0.5 dCTP + TTP + 0.5 dGTP + 4 ATP + H2O => DNA replication + 4 ADP + 4 Phosphate + PPi in the cytosol. DNA replication, no gene assigned.
- NADPH + O2 + 2 H+ + strcoa <=> 2 H2O + NADP + Octadecenoyl-CoA in the cytosol. stearoyl-CoA desaturase (n-C18:0CoA -> n-C18:1CoA), no gene assigned.
- 3 H2O + 3 NADPH + Selenide <=> 3 NADP + 10 H+ + Selenite in the cytosol. Hydrogen selenide:NADP+ oxidoreductase (EC 1.8.1.2), no gene assigned.
- Cyanoglycoside + H2O <=> Cyanohydrin + D-Glucose in the cytosol. Cyanoglycoside glucohydrolase (EC 3.2.1.21), encoded by pru:PRU_1167 or pdn:HMPREF9137_1998 or pru:PRU_0416 or bfr:BF0940 or pru:PRU_1812 or bhf:C3V43_08985 or pary:A4V02_09075 or boa:Bovatus_01321 or mfol:DXT68_14260.
- UDP-glucose + Cyanohydrin <=> Cyanoglycoside + UDP in the cytosol. UDPglucose:(S)-4-hydroxymandelonitrile beta-D-glucosyltransferase (EC 2.4.1.178, 2.4.1.63, 2.4.1.85), no gene assigned.